One subsystem of BPE_RA2 (Devlin-Moyer/macaw), a genome-scale metabolic model of an organism or community that the file does not name: 3 reactions and 2 genes.

reaction | equation | compartment | EC | gene rule | PMID
R09306 | NADPH + H+ + Octaketide bicyclic intermediate <-> NADP+ + (S)-Chiral alcohol | system | 1.1.1.- | BP2038 or BP1917 | -
R09307 | (S)-Chiral alcohol <-> (S)-Hemiketal | system | - | BP2038 or BP1917 | -
R09308 | (S)-Hemiketal <-> H2O + (S)-DNPA | system | 4.2.1.- | BP2038 or BP1917 | -

Genes: BP2038, BP1917

Subsystem: Biosynthesis of type II polyketide products